EMBL GEMs Bacteroides stercoris ATCC 43183: Central Metabolism
Organism: Bacteroides stercoris ATCC 43183
4 reactions and 5 genes.
The model file names no subsystems; reactions are grouped by the subsystem or pathway that their identifiers have in BiGG, VMH, KEGG or MetaCyc, so a group may be only a fragment of its pathway.

1. Fumarate reductase / succinate dehydrogenase (irreversible) (periplasmic, membrane potential dissipating) (FRD2rpp)
   Menaquinone 8 [cytosol] + Succinate [cytosol] + 2 H+ [periplasm] → Fumarate [cytosol] + 2 H+ [cytosol] + Menaquinol 8 [cytosol]
   Genes: BACSTE_RS09920 and BACSTE_RS09925 and BACSTE_RS09930

2. Isobutyryl-CoA mutase (IBTMr), EC 5.4.99.13
   Butanoyl-CoA ⇌ Isobutyryl-CoA  (cytosol)

3. Inositol 2-dehydrogenase (INS2D), EC 1.1.1.18
   Myo-Inositol + NAD+ → H+ + NADH + 2-Inosose  (cytosol)
   Genes: BACSTE_RS05595

4. Pyruvate,phosphate dikinase. (PPDK), EC 2.7.9.1
   ATP + Phosphate + Pyruvate → AMP + H+ + Phosphoenolpyruvate + Diphosphate  (cytosol)
   Genes: ppdK